One subsystem of Recon2.2_FBC_trimmed_final (PhysiCelldFBA/dfba_sbml_models), a genome-scale metabolic model of an organism or community that the file does not name: 49 reactions and 56 genes.
The model file names no subsystems; reactions are grouped by the subsystem or pathway that their identifiers have in BiGG, VMH, KEGG or MetaCyc, so a group may be only a fragment of its pathway.

reaction | equation | compartment | EC | gene rule | PMID
myo-Inositol-1-phosphate synthase | D-glucopyranose 6-phosphate(2-) -> 1D-myo-inositol 1-phosphate(2-) | cytoplasm | 5.5.1.4 | HGNC_29821 | -
diphosphoinositol-1,3,4,6-tetrakisphosphate diphosphohydrolase, nucleus | water + myo-inositol hexakisphosphate(12-) -> myo-inositol 1,3,4,5,6-pentakisphosphate(10-) + hydrogenphosphate | nucleus | - | HGNC_17269 or HGNC_17313 or HGNC_18360 | -
inositol-1,3,4,5,6-pentakisphosphate 2-kinase | ATP(4-) + myo-inositol 1,3,4,5,6-pentakisphosphate(10-) -> ADP(3-) + proton + myo-inositol hexakisphosphate(12-) | cytoplasm | - | - | -
diphosphoinositol-1,3,4,6-tetrakisphosphate diphosphohydrolase | water + myo-inositol hexakisphosphate(12-) -> myo-inositol 1,3,4,5,6-pentakisphosphate(10-) + hydrogenphosphate | cytoplasm | - | HGNC_17269 or HGNC_18360 | -
inositol-1,3,4,5-trisphosphate 5-phosphatase | water + 1D-myo-inositol 1,3,4,5-tetrakisphosphate(8-) -> 1D-myo-inositol 1,3,4-trisphosphate(6-) + hydrogenphosphate | cytoplasm | - | HGNC_11503 or HGNC_21474 or HGNC_6076 or HGNC_6077 or HGNC_6079 or HGNC_6080 or HGNC_8956 | -
inositol-1,3,4-trisphosphate 4-phosphatase | water + 1D-myo-inositol 1,3,4-trisphosphate(6-) -> myo-inositol 1,3-bisphosphate + hydrogenphosphate | cytoplasm | 3.1.3.66 | - | -
inositol-1,3-bisphosphate 3-phosphatase | water + myo-inositol 1,3-bisphosphate -> 1D-myo-inositol 1-phosphate(2-) + hydrogenphosphate | cytoplasm | 3.1.3.64 | - | -
inositol-1,3,4-trisphosphate 1-phosphatase | water + 1D-myo-inositol 1,3,4-trisphosphate(6-) -> 1D-myo-inositol 3,4-bisphosphate + hydrogenphosphate | cytoplasm | 3.1.3.57 | HGNC_6071 | -
inositol-3,4-bisphosphate 4-phosphatase | water + 1D-myo-inositol 3,4-bisphosphate -> 1D-myo-inositol 3-phosphate(2-) + hydrogenphosphate | cytoplasm | 3.1.3.66 | HGNC_6074 or HGNC_6075 | -
myo-inositol 3-phosphatase | water + 1D-myo-inositol 3-phosphate(2-) -> myo-inositol + hydrogenphosphate | cytoplasm | 3.1.3.25 | HGNC_6050 or HGNC_6051 | -
inositol-1,4,5-trisphosphate 3-kinase | ATP(4-) + 1D-myo-inositol 1,4,5-trisphosphate(6-) -> ADP(3-) + proton + 1D-myo-inositol 1,3,4,5-tetrakisphosphate(8-) | cytoplasm | - | HGNC_14897 or HGNC_6178 or HGNC_6179 | -
inositol-1,4,5-trisphosphate 5-phosphatase | water + 1D-myo-inositol 1,4,5-trisphosphate(6-) -> 1D-myo-inositol 1,4-bisphosphate(4-) + hydrogenphosphate | cytoplasm | - | HGNC_11503 or HGNC_21474 or HGNC_6076 or HGNC_6077 or HGNC_6079 or HGNC_6080 or HGNC_8956 | -
inositol-1,4-bisphosphate 4-phosphatase | water + 1D-myo-inositol 1,4-bisphosphate(4-) -> 1D-myo-inositol 1-phosphate(2-) + hydrogenphosphate | cytoplasm | - | - | -
inositol-1,4-bisphosphate 1-phosphatase | water + 1D-myo-inositol 1,4-bisphosphate(4-) -> 1D-myo-inositol 4-phosphate(2-) + hydrogenphosphate | cytoplasm | 3.1.3.57 | HGNC_6071 | -
myo-inositol 4-phosphatase | water + 1D-myo-inositol 4-phosphate(2-) -> myo-inositol + hydrogenphosphate | cytoplasm | 3.1.3.25 | HGNC_6050 or HGNC_6051 | -
phosphatidylinositol-3,4,5-trisphosphate 3-phosphatase | water + 5 proton + 1-phosphatidyl-1D-myo-inositol 3,4,5-trisphosphate(7-) -> 1-phosphatidyl-1D-myo-inositol 4,5-bisphosphate + hydrogenphosphate | cytoplasm | - | HGNC_9588 | -
phosphatidylinositol 4,5-bisphosphate 3-kinase | ATP(4-) + 1-phosphatidyl-1D-myo-inositol 4,5-bisphosphate -> ADP(3-) + 6 proton + 1-phosphatidyl-1D-myo-inositol 3,4,5-trisphosphate(7-) | cytoplasm | - | (HGNC_16977 and HGNC_8978) or (HGNC_30035 and HGNC_8978) or (HGNC_8975 and HGNC_8979) or (HGNC_8975 and HGNC_8980) or (HGNC_8975 and HGNC_8981) or (HGNC_8976 and HGNC_8979) or (HGNC_8976 and HGNC_8980) or (HGNC_8976 and HGNC_8981) or (HGNC_8977 and HGNC_8979) or (HGNC_8977 and HGNC_8980) or (HGNC_8977 and HGNC_8981) | -
phosphatidylinositol-3,4,5-trisphosphate 5-phosphatase | water + 1-phosphatidyl-1D-myo-inositol 3,4,5-trisphosphate(7-) -> 1-phosphatidyl-1D-myo-inositol 3,4-bisphosphate(5-) + hydrogenphosphate | cytoplasm | - | HGNC_11503 or HGNC_11504 or HGNC_21474 or HGNC_6076 or HGNC_6077 or HGNC_6079 or HGNC_6080 or HGNC_8956 | -
phosphatidylinositol 3,4-bisphosphate 5-kinase | ATP(4-) + 1-phosphatidyl-1D-myo-inositol 3,4-bisphosphate(5-) -> ADP(3-) + proton + 1-phosphatidyl-1D-myo-inositol 3,4,5-trisphosphate(7-) | cytoplasm | - | HGNC_8994 or HGNC_8995 or HGNC_8996 | -
phosphatidylinositol-4,5-bisphosphate 4-phosphatase | water + 1-phosphatidyl-1D-myo-inositol 4,5-bisphosphate -> 5 proton + 1-phosphatidyl-1D-myo-inositol 5-phosphate(3-) + hydrogenphosphate | cytoplasm | - | - | -
phosphatidylinositol-5-phosphate 3-kinase | ATP(4-) + 1-phosphatidyl-1D-myo-inositol 5-phosphate(3-) -> ADP(3-) + proton + 1-phosphatidyl-1D-myo-inositol 3,5-bisphosphate(5-) | cytoplasm | - | (HGNC_8979 and HGNC_8976) or (HGNC_30035 and HGNC_8978) or (HGNC_8979 and HGNC_8975) or (HGNC_8977 and HGNC_8979) or HGNC_8972 or HGNC_8971 or (HGNC_8977 and HGNC_8980) or (HGNC_8979 and HGNC_8977) or (HGNC_8980 and HGNC_8976) or (HGNC_8975 and HGNC_8979) or HGNC_8973 or (HGNC_8975 and HGNC_8981) or (HGNC_8976 and HGNC_8979) or (HGNC_16977 and HGNC_8978) or (HGNC_8976 and HGNC_8981) or (HGNC_8977 and HGNC_8979) or (HGNC_8980 and HGNC_8975) or HGNC_8974 or (HGNC_8977 and HGNC_8981) or (HGNC_8976 and HGNC_8979) or (HGNC_8975 and HGNC_8979) | -
phosphatidylinositol-5-phosphate 4-kinase | ATP(4-) + 4 proton + 1-phosphatidyl-1D-myo-inositol 5-phosphate(3-) -> ADP(3-) + 1-phosphatidyl-1D-myo-inositol 4,5-bisphosphate | cytoplasm | - | HGNC_30031 or HGNC_8983 or HGNC_8984 | -
phosphatidylinositol-4,5-bisphosphate 5-phosphatase | water + 1-phosphatidyl-1D-myo-inositol 4,5-bisphosphate -> 5 proton + 1-phosphatidyl-1D-myo-inositol 4-phosphate(3-) + hydrogenphosphate | cytoplasm | - | HGNC_11503 or HGNC_11504 or HGNC_21474 or HGNC_6077 or HGNC_8108 | -
phosphatidylinositol 4-phosphate 3-kinase | ATP(4-) + 1-phosphatidyl-1D-myo-inositol 4-phosphate(3-) -> ADP(3-) + proton + 1-phosphatidyl-1D-myo-inositol 3,4-bisphosphate(5-) | cytoplasm | - | (HGNC_16977 and HGNC_8978) or (HGNC_30035 and HGNC_8978) or HGNC_8971 or HGNC_8972 or HGNC_8973 or (HGNC_8975 and HGNC_8979) or (HGNC_8975 and HGNC_8980) or (HGNC_8975 and HGNC_8981) or (HGNC_8976 and HGNC_8979) or (HGNC_8976 and HGNC_8980) or (HGNC_8976 and HGNC_8981) or (HGNC_8977 and HGNC_8979) or (HGNC_8977 and HGNC_8980) or (HGNC_8977 and HGNC_8981) | -
phosphatidylinositol 4-phosphate phospholipase C | water + 1-phosphatidyl-1D-myo-inositol 4-phosphate(3-) -> diglyceride + proton + 1D-myo-inositol 1,4-bisphosphate(4-) | cytoplasm | - | HGNC_15917 or HGNC_17175 or HGNC_19218 or HGNC_26462 or HGNC_29037 or HGNC_29185 or HGNC_9055 or HGNC_9056 or HGNC_9059 or HGNC_9060 or HGNC_9061 or HGNC_9062 or HGNC_9063 or HGNC_9065 or HGNC_9066 | -
phosphatidylinositol-4-phosphate 4-phosphatase | water + 1-phosphatidyl-1D-myo-inositol 4-phosphate(3-) -> 1-phosphatidyl-1D-myo-inositol(1-) + hydrogenphosphate | cytoplasm | - | - | -
phosphatidylinositol 3-kinase | ATP(4-) + 1-phosphatidyl-1D-myo-inositol(1-) -> ADP(3-) + proton + 1-phosphatidyl-1D-myo-inositol 3-phosphate(3-) | cytoplasm | - | (HGNC_16977 and HGNC_8978) or (HGNC_30035 and HGNC_8978) or HGNC_8971 or HGNC_8972 or HGNC_8973 or HGNC_8974 or (HGNC_8975 and HGNC_8979) or (HGNC_8975 and HGNC_8980) or (HGNC_8975 and HGNC_8981) or (HGNC_8976 and HGNC_8979) or (HGNC_8976 and HGNC_8980) or (HGNC_8976 and HGNC_8981) or (HGNC_8977 and HGNC_8979) or (HGNC_8977 and HGNC_8980) or (HGNC_8977 and HGNC_8981) | -
phosphatidylinositol 3-phosphate 4-kinase | ATP(4-) + 1-phosphatidyl-1D-myo-inositol 3-phosphate(3-) -> ADP(3-) + proton + 1-phosphatidyl-1D-myo-inositol 3,4-bisphosphate(5-) | cytoplasm | - | HGNC_30031 or HGNC_8983 or HGNC_8984 | -
phosphatidylinositol 3-phosphate 5-kinase | ATP(4-) + 1-phosphatidyl-1D-myo-inositol 3-phosphate(3-) -> ADP(3-) + proton + 1-phosphatidyl-1D-myo-inositol 3,5-bisphosphate(5-) | cytoplasm | - | HGNC_8994 or HGNC_8995 or HGNC_8996 | -
phosphatidylinositol 5-kinase | ATP(4-) + 1-phosphatidyl-1D-myo-inositol(1-) -> ADP(3-) + proton + 1-phosphatidyl-1D-myo-inositol 5-phosphate(3-) | cytoplasm | - | HGNC_8994 or HGNC_8995 or HGNC_8996 | -
phosphatidylinositol phospholipase C | water + 1-phosphatidyl-1D-myo-inositol(1-) -> diglyceride + proton + 1D-myo-inositol 1-phosphate(2-) | cytoplasm | - | HGNC_15917 or HGNC_17175 or HGNC_19218 or HGNC_26462 or HGNC_29037 or HGNC_29185 or HGNC_9055 or HGNC_9056 or HGNC_9059 or HGNC_9060 or HGNC_9061 or HGNC_9062 or HGNC_9063 or HGNC_9065 or HGNC_9066 | -
phosphatidylinositol 4,5-bisphosphate phospholipase C | water + 1-phosphatidyl-1D-myo-inositol 4,5-bisphosphate -> diglyceride + 6 proton + 1D-myo-inositol 1,4,5-trisphosphate(6-) | cytoplasm | - | HGNC_15917 or HGNC_17175 or HGNC_19218 or HGNC_26462 or HGNC_29037 or HGNC_29185 or HGNC_9055 or HGNC_9056 or HGNC_9059 or HGNC_9060 or HGNC_9061 or HGNC_9062 or HGNC_9063 or HGNC_9065 or HGNC_9066 | -
phosphatidylinositol-3,4,5-trisphosphate 3-phosphatase, nuclear | water + 5 proton + 1-phosphatidyl-1D-myo-inositol 3,4,5-trisphosphate(7-) -> 1-phosphatidyl-1D-myo-inositol 4,5-bisphosphate + hydrogenphosphate | nucleus | - | HGNC_9588 | -
phosphatidylinositol 4,5-bisphosphate 3-kinase, nuclear | ATP(4-) + 1-phosphatidyl-1D-myo-inositol 4,5-bisphosphate -> ADP(3-) + 6 proton + 1-phosphatidyl-1D-myo-inositol 3,4,5-trisphosphate(7-) | nucleus | - | - | -
phosphatidylinositol-3,4,5-trisphosphate 5-phosphatase, nuclear | water + 1-phosphatidyl-1D-myo-inositol 3,4,5-trisphosphate(7-) -> 1-phosphatidyl-1D-myo-inositol 3,4-bisphosphate(5-) + hydrogenphosphate | nucleus | - | - | -
phosphatidylinositol-3,4-bisphosphate 3-phosphatase, nuclear | water + 1-phosphatidyl-1D-myo-inositol 3,4-bisphosphate(5-) -> 1-phosphatidyl-1D-myo-inositol 4-phosphate(3-) + hydrogenphosphate | nucleus | - | - | -
phosphatidylinositol 4-phosphate 3-kinase, nuclear | ATP(4-) + 1-phosphatidyl-1D-myo-inositol 4-phosphate(3-) -> ADP(3-) + proton + 1-phosphatidyl-1D-myo-inositol 3,4-bisphosphate(5-) | nucleus | - | - | -
phosphatidylinositol-3,4-bisphosphate 4-phosphatase, nuclear | water + 1-phosphatidyl-1D-myo-inositol 3,4-bisphosphate(5-) -> 1-phosphatidyl-1D-myo-inositol 3-phosphate(3-) + hydrogenphosphate | nucleus | - | - | -
phosphatidylinositol-3-phosphate 3-phosphatase, nuclear | water + 1-phosphatidyl-1D-myo-inositol 3-phosphate(3-) -> 1-phosphatidyl-1D-myo-inositol(1-) + hydrogenphosphate | nucleus | - | - | -
phosphatidylinositol 3-kinase, nuclear | ATP(4-) + 1-phosphatidyl-1D-myo-inositol(1-) -> ADP(3-) + proton + 1-phosphatidyl-1D-myo-inositol 3-phosphate(3-) | nucleus | - | - | -
phosphatidylinositol 3-phosphate 4-kinase, nuclear | ATP(4-) + 1-phosphatidyl-1D-myo-inositol 3-phosphate(3-) -> ADP(3-) + proton + 1-phosphatidyl-1D-myo-inositol 3,4-bisphosphate(5-) | nucleus | - | - | -
phosphatidylinositol 3,4-bisphosphate 5-kinase, nuclear | ATP(4-) + 1-phosphatidyl-1D-myo-inositol 3,4-bisphosphate(5-) -> ADP(3-) + proton + 1-phosphatidyl-1D-myo-inositol 3,4,5-trisphosphate(7-) | nucleus | - | - | -
phosphatidylinositol 4-kinase, nuclear | ATP(4-) + 1-phosphatidyl-1D-myo-inositol(1-) -> ADP(3-) + proton + 1-phosphatidyl-1D-myo-inositol 4-phosphate(3-) | nucleus | - | - | -
phosphatidylinositol 4-phosphate 5-kinase, nuclear | ATP(4-) + 4 proton + 1-phosphatidyl-1D-myo-inositol 4-phosphate(3-) -> ADP(3-) + 1-phosphatidyl-1D-myo-inositol 4,5-bisphosphate | nucleus | - | - | -
phosphatidylinositol-4,5-bisphosphate 5-phosphatase, nuclear | water + 1-phosphatidyl-1D-myo-inositol 4,5-bisphosphate -> 5 proton + 1-phosphatidyl-1D-myo-inositol 4-phosphate(3-) + hydrogenphosphate | nucleus | - | - | -
phosphatidylinositol 4-phosphate phospholipase C, nucleus | water + 1-phosphatidyl-1D-myo-inositol 4-phosphate(3-) -> diglyceride + proton + 1D-myo-inositol 1,4-bisphosphate(4-) | nucleus | - | HGNC_15917 | -
phosphatidylinositol 5-kinase, nuclear | ATP(4-) + 1-phosphatidyl-1D-myo-inositol(1-) -> ADP(3-) + proton + 1-phosphatidyl-1D-myo-inositol 5-phosphate(3-) | nucleus | - | - | -
phosphatidylinositol-5-phosphate 4-kinase, nuclear | ATP(4-) + 4 proton + 1-phosphatidyl-1D-myo-inositol 5-phosphate(3-) -> ADP(3-) + 1-phosphatidyl-1D-myo-inositol 4,5-bisphosphate | nucleus | - | - | -
phosphatidylinositol phospholipase C, nucleus | water + 1-phosphatidyl-1D-myo-inositol(1-) -> diglyceride + proton + 1D-myo-inositol 1-phosphate(2-) | nucleus | - | HGNC_15917 | -

Subsystem: Inositol phosphate metabolism